One subsystem of complete metabolite info (LewisLabUCSD/celegans_reconciliation), a genome-scale metabolic model of an organism or community that the file does not name: 13 reactions and 84 genes.

1. beta-carotene 15,15'-monooxygenase
   2 3 Carboxy 3 aminopropyl L histidine C10H16N4O4 [cytosol] + nrdh_ox [extracellular space] → 2 Alpha-D-Ribose 1-phosphate [extracellular space]
   Genes: bcmo-1

2. retinol: NADP+ oxidoreductase
   NAD+ [extracellular space] + Alpha-D-Ribose 5-phosphate [mitochondrion] ⇌ Guanine [mitochondrion] + NADH [cytosol] + Alpha-D-Ribose 1-phosphate [extracellular space]
   Genes: (dhrs-4 or dhs-13) or C27D8.4

3. all-trans-retinyl ester acylhydrolase, 11-cis-retinol forming
   h_i [cytosol] + 11-cis-Retinol [cytosol] ⇌ Guanine [mitochondrion] + Bicarbonate [nucleus] + All-trans-Retinal [cytosol]
   Genes: bcmo-2

4. retinol dehydrogenase (9-cis,NADH)
   NAD+ [extracellular space] + retest [mitochondrion] ⇌ Guanine [mitochondrion] + NADH [cytosol] + Alpha-D-Ribose 5-phosphate [cytosol]
   Genes: (dhrs-4 or dhs-13) or C27D8.4

5. retinol:NAD+ oxidoreductase
   N4 Acetylaminobutanal [cytosol] + Alpha-D-Ribose 5-phosphate [mitochondrion] ⇌ Guanine [mitochondrion] + Nicotinate [extracellular space] + Alpha-D-Ribose 1-phosphate [extracellular space]
   Genes: ((H24K24.3 or Y50D4C.2) or (D2063.1 or sodh-1 or sodh-2)) or (dhs-19 or dhs-3)

6. all trans retinal demand
   Alpha-D-Ribose 1-phosphate →  (extracellular space)
   Genes: NA

7. cis-retinal demand
   Alpha-D-Ribose 5-phosphate →  (cytosol)
   Genes: NA

8. Palmitoyl-CoA:retinol O-acyltransferase (cis)
   Phenylpyruvate [nucleus] + All-trans-Retinal [cytosol] ⇌ CO2 [nucleus] + retinolCRBP [cytosol]
   Genes: mboa-2

9. cis-retinyl ester demand
   retinolCRBP →  (cytosol)
   Genes: NA

10. retinol isomerase (9-cis)
   Alpha-D-Ribose 5-phosphate ⇌ retest  (mitochondrion)
   Genes: unknown gene

11. Palmitoyl-CoA:retinol O-acyltransferase
   Phenylpyruvate [nucleus] + Alpha-D-Ribose 5-phosphate [mitochondrion] ⇌ CO2 [nucleus] + 11-cis-Retinol [cytosol]
   Genes: mboa-2

12. all trans retinyl ester demand
   11-cis-Retinol →  (cytosol)
   Genes: NA

13. UDP-glucuronate-retinol glucuronyltransferase
   UDPglucose [cytosol] + All-trans-Retinol [cytosol] → UDP-N-acetyl-D-glucosamine [cytosol] + All-trans-Retinol [extracellular space]
   Genes: C03A7.13 or C55H1.1 or F10D2.12 or F54C1.1 or H10D18.6 or H23N18.4 or K04A8.10 or ugt-1 or ugt-10 or ugt-11 or ugt-12 or ugt-13 or ugt-14 or ugt-15 or ugt-16 or ugt-17 or ugt-18 or ugt-19 or ugt-2 or ugt-20 or ugt-21 or ugt-22 or ugt-23 or ugt-24 or ugt-25 or ugt-26 or ugt-27 or ugt-29 or ugt-3 or ugt-30 or ugt-31 or ugt-32 or ugt-33 or ugt-34 or ugt-35 or ugt-36 or ugt-37 or ugt-38 or ugt-39 or ugt-4 or ugt-40 or ugt-41 or ugt-42 or ugt-43 or ugt-44 or ugt-45 or ugt-46 or ugt-47 or ugt-48 or ugt-49 or ugt-5 or ugt-50 or ugt-51 or ugt-52 or ugt-53 or ugt-54 or ugt-55 or ugt-56 or ugt-58 or ugt-59 or ugt-6 or ugt-60 or ugt-61 or ugt-62 or ugt-63 or ugt-64 or ugt-65 or ugt-7 or ugt-8 or ugt-9

Genes: bcmo-1, bcmo-2, dhrs-4, dhs-13, C27D8.4, H24K24.3, Y50D4C.2, D2063.1, sodh-1, sodh-2, dhs-19, dhs-3, mboa-2, C03A7.13, C55H1.1, F10D2.12, F54C1.1, H10D18.6, H23N18.4, K04A8.10, ugt-1, ugt-10, ugt-11, ugt-12, ugt-13, ugt-14, ugt-15, ugt-16, ugt-17, ugt-18, ugt-19, ugt-2, ugt-20, ugt-21, ugt-22, ugt-23, ugt-24, ugt-25, ugt-26, ugt-27, ugt-29, ugt-3, ugt-30, ugt-31, ugt-32, ugt-33, ugt-34, ugt-35, ugt-36, ugt-37, ugt-38, ugt-39, ugt-4, ugt-40, ugt-41, ugt-42, ugt-43, ugt-44, ugt-45, ugt-46, ugt-47, ugt-48, ugt-49, ugt-5, ugt-50, ugt-51, ugt-52, ugt-53, ugt-54, ugt-55, ugt-56, ugt-58, ugt-59, ugt-6, ugt-60, ugt-61, ugt-62, ugt-63, ugt-64, ugt-65, ugt-7, ugt-8, ugt-9, NA

Subsystem: Retinol metabolism